One subsystem of Path2Models BMID000000141871, a genome-scale metabolic model of Xenorhabdus bovienii (strain SS-2004): 4 reactions and 3 genes.
The model assigns no subsystems; reactions are grouped by the KEGG pathway of their KEGG reaction, so a group may be only a fragment of its pathway. Arrows are two-way because the pipeline did not curate directions.

1. Phenylacetaldehyde:NAD+ oxidoreductase, EC 1.2.1.39, 1.2.1.5
   H2O + phenylacetaldehyde + NAD(+) <=> 2 H(+) + NADH(2-) + phenylacetate  (intracellular)
   Genes: XBJ1_3555 or MetaCyc_GHLH_3553_MONOMER

2. acrylamide hydro-lyase, EC 4.2.1.66, 4.2.1.84
   H2O + acrylonitrile <=> acrylamide  (intracellular)

3. R05551, EC 3.5.1.4, 3.5.1.49
   H2O + acrylamide <=> acrylate + NH4(+)  (intracellular)
   Genes: MetaCyc_GHLH_2735_MONOMER

4. Acrylonitrile aminohydrolase, EC 3.5.5.1, 3.5.5.5, 3.5.5.7
   H(+) + 2 H2O + acrylonitrile <=> H(+) + acrylate + NH4(+)  (intracellular)

Genes: XBJ1_3555, MetaCyc_GHLH_3553_MONOMER, MetaCyc_GHLH_2735_MONOMER

Subsystem: Styrene degradation